1056_or_mb1_mdr_rdr_dp_mb2_lib_bz_fix (JorgeAEP/JorgeEspejel_MasterThesis): Riboflavin metabolism
Organism: an organism or community that the file does not name
3 reactions and 6 genes.
The model file names no subsystems; reactions are grouped by the subsystem or pathway that their identifiers have in BiGG, VMH, KEGG or MetaCyc, so a group may be only a fragment of its pathway.

1. Acid phosphatase (FMN) (ACP1_FMN), EC 3.1.3.102, 3.1.3.2
   FMN + H2O -> Phosphate + Riboflavin  (cytosol)
   Genes: LGNGDG_00671 or LGNGDG_04618 or LGNGDG_04926

2. GTP cyclohydrolase II (GTPCII)
   GTP + 3 H2O -> 2 5 Diamino 6 hydroxy 4 5 phosphoribosylamino pyrimidine + Formate + 2 H+ + Diphosphate  (cytosol)
   Genes: LGNGDG_04199 or LGNGDG_05022

3. Diaminohydroxyphosphoribosylaminopyrimidine deaminase (DHPPDA)
   2 5 Diamino 6 hydroxy 4 5 phosphoribosylamino pyrimidine + H2O + H+ -> 5-Amino-6-(5'-phosphoribosylamino)uracil + Ammonium  (cytosol)
   Genes: LGNGDG_05020

Genes: LGNGDG_00671, LGNGDG_04618, LGNGDG_04926, LGNGDG_05020, LGNGDG_04199, LGNGDG_05022